AGORA2 Helicobacter pylori GAM263BFi: Glycolysis/gluconeogenesis
Organism: Helicobacter pylori GAM263BFi
22 reactions and 21 genes.
Reactions are grouped by the subsystem they have in other AGORA2 strains.

- Ethanol + NAD+ ⇌ Acetaldehyde + H+ + NADH in the cytoplasm. alcohol dehydrogenase (ethanol) (EC 1.1.1.1, 1.1.1.71), encoded by WP_025451373.1 or HMPREF1419_RS05435 or HMPREF1419_RS04430 or HMPREF1419_RS05435 or WP_025451373.1 or HMPREF1419_RS04430.
- Acetaldehyde + H2O + NAD+ → Acetate + 2 H+ + NADH in the cytoplasm. Aldehyde Dehydrogenase (Acetaldehyde, NAD) (EC 1.2.1.3, 1.2.1.5), encoded by WP_001956385.1.
- D-Glycerate 2-phosphate ⇌ H2O + Phosphoenolpyruvate in the cytoplasm. Enolase (EC 4.2.1.11), encoded by 1159047.3.765_3.peg.
- D-Fructose 1,6-bisphosphate ⇌ Dihydroxyacetone phosphate + Glyceraldehyde 3-phosphate in the cytoplasm. Fructose-Bisphosphate Aldolase (EC 4.1.2.13), encoded by 1159047.3.744_5.peg.
- Dihydroxyacetone phosphate ⇌ Glyceraldehyde 3-phosphate in the cytoplasm. Triose-Phosphate Isomerase (EC 5.3.1.1), encoded by 1159047.3.726_45.peg.
- Glyceraldehyde 3-phosphate + NAD+ + phosphate ⇌ 3-Phospho-D-glyceroyl phosphate + H+ + NADH in the cytoplasm. Glyceraldehyde-3-Phosphate Dehydrogenase (EC 1.2.1.12, 1.2.1.59), encoded by 1159047.3.1194_11.peg or 1159047.3.872_11.peg.
- 3-Phospho-D-glyceroyl phosphate ⇌ 2,3-bisphosphonato-D-glycerate(5-) + H+ in the cytoplasm. Diphosphoglyceromutase (EC 5.4.2.4), encoded by HMPREF1419_RS05235.
- 3-Phospho-D-glycerate + ATP ⇌ 3-Phospho-D-glyceroyl phosphate + ADP in the cytoplasm. Phosphoglycerate Kinase (EC 2.7.2.3), encoded by 1159047.3.873_30.peg.
- D-Fructose 1,6-bisphosphate + H2O → D-Fructose 6-phosphate + phosphate in the cytoplasm. Fructose-Bisphosphatase (EC 3.1.3.11), encoded by 1159047.3.1274_8.peg.
- beta-D-glucose 6-phosphate ⇌ D-Fructose 6-phosphate in the cytoplasm. beta-D-Glucose 6-phosphate ketol-isomerase (EC 5.3.1.9), encoded by HMPREF1419_RS03450 or WP_001953356.1.
- D-Glucose 6-phosphate ⇌ D-Fructose 6-phosphate in the cytoplasm. Glucose-6-Phosphate Isomerase (EC 5.3.1.9), encoded by 1159047.3.418_27.peg.
- ATP + D-glucose → ADP + D-Glucose 6-phosphate + H+ in the cytoplasm. Hexokinase (D-Glucose:ATP) (EC 2.7.1.1, 2.7.1.2), encoded by HMPREF1419_RS05440 or WP_001126897.1.
- D-Glucose 6-phosphate ⇌ beta-D-glucose 6-phosphate in the cytoplasm. alpha-D-Glucose 6-phosphate ketol-isomerase (EC 5.3.1.9), encoded by WP_001953356.1 or HMPREF1419_RS03450.
- D-Glucose 1-phosphate ⇌ D-Glucose 6-phosphate in the cytoplasm. Phosphoglucomutase (EC 5.4.2.2, 5.4.2.5, 5.4.2.8), encoded by HMPREF1419_RS05235.
- ATP + beta D-glucose → ADP + beta-D-glucose 6-phosphate + H+ in the cytoplasm. ATPD-glucose 6-phosphotransferase (EC 2.7.1.1), encoded by WP_001126897.1 or HMPREF1419_RS05440.
- ATP + D-Tagatose 6-phosphate → ADP + H+ + D-Tagatose 1,6-biphosphate in the cytoplasm. Phosphofructokinase (EC 2.7.1.11), encoded by WP_001955998.1.
- D-Glycerate 2-phosphate ⇌ 3-Phospho-D-glycerate in the cytoplasm. Phosphoglycerate Mutase (EC 5.4.2.1, 5.4.2.11, 5.4.2.12), encoded by 1159047.3.189_34.peg.
- ATP + H2O + Pyruvate → AMP + 2 H+ + Phosphoenolpyruvate + phosphate in the cytoplasm. phosphoenolpyruvate synthase (EC 2.7.9.2), encoded by WP_001269165.1 or HMPREF1419_RS08105.
- D-Glyceraldehyde + H2O + NAD+ ⇌ D-glycerate + 2 H+ + NADH in the cytoplasm. D-Glyceraldehyde:NAD+ Oxidoreductase Ec:1.2.1.3, encoded by WP_001956385.1.
- H+ + lipoamide + Pyruvate → S-Acetyldihydrolipoamide + CO2 in the cytoplasm. pyruvate dehydrogenase (lipoamide) (EC 1.2.4.1), no gene assigned.
- S-Acetyldihydrolipoamide + CoA ⇌ Acetyl-CoA + dihydrolipoamide in the cytoplasm. pyruvate dehydrogenase (dihydrolipoamide) reversible (EC 2.3.1.12), no gene assigned.
- dihydrolipoamide + NAD+ → H+ + lipoamide + NADH in the cytoplasm. pyruvate dehydrogenase (dihydrolipoamide dehydrogenase) (EC 1.8.1.4), no gene assigned.

Genes: WP_025451373.1, HMPREF1419_RS05435, HMPREF1419_RS04430, WP_001956385.1, HMPREF1419_RS05235, 1159047.3.765_3.peg, 1159047.3.744_5.peg, 1159047.3.1274_8.peg, WP_001953356.1, HMPREF1419_RS03450, 1159047.3.1194_11.peg, 1159047.3.872_11.peg, HMPREF1419_RS05440, WP_001126897.1, WP_001955998.1, 1159047.3.418_27.peg, 1159047.3.873_30.peg, 1159047.3.189_34.peg, WP_001269165.1, HMPREF1419_RS08105, 1159047.3.726_45.peg